One subsystem of Path2Models BMID000000142392, a genome-scale metabolic model of Borrelia burgdorferi (strain N40): 18 reactions and 15 genes.
The model assigns no subsystems; reactions are grouped by the KEGG pathway of their KEGG reaction, so a group may be only a fragment of its pathway. Arrows are two-way because the pipeline did not curate directions.

- D-fructofuranose 1,6-bisphosphate(4-) ⇌ D-glyceraldehyde 3-phosphate + glycerone phosphate in the intracellular. D-fructose-1,6-bisphosphate D-glyceraldehyde-3-phosphate-lyase (glycerone-phosphate-forming) (EC 4.1.2.13), encoded by BbuN40_0445. KEGG R01068, R01070.
- H(+) + NADH(2-) + 3-phosphonato-D-glyceroyl phosphate(4-) ⇌ D-glyceraldehyde 3-phosphate + NAD(+) + phosphate in the intracellular. D-glyceraldehyde-3-phosphate:NAD+ oxidoreductase (phosphorylating) (EC 1.2.1.12, 1.2.1.13, 1.2.1.59), encoded by BbuN40_0057. KEGG R01061.
- glycerone phosphate ⇌ D-glyceraldehyde 3-phosphate in the intracellular. D-glyceraldehyde-3-phosphate aldose-ketose-isomerase (EC 5.3.1.1), encoded by BbuN40_0055. KEGG R01015.
- H(+) + 3-phosphonato-D-glyceroyl phosphate(4-) + NADPH ⇌ NADP(+) + D-glyceraldehyde 3-phosphate + phosphate in the intracellular. D-glyceraldehyde-3-phosphate:NADP+ oxidoreductase (phosphorylating) (EC 1.2.1.13, 1.2.1.59), encoded by BbuN40_0057. KEGG R01063.
- H(+) + NADH(2-) + pyruvate ⇌ (S)-lactate + NAD(+) in the intracellular. (S)-Lactate:NAD+ oxidoreductase (EC 1.1.1.27), encoded by BbuN40_0087. KEGG R00703.
- pyruvate + ATP ⇌ H(+) + ADP + phosphoenolpyruvate in the intracellular. ATP:pyruvate 2-O-phosphotransferase (EC 2.7.1.40), encoded by BbuN40_0348 or BbuN40_0463. KEGG R00200.
- H2O + phosphoenolpyruvate ⇌ 2-phospho-D-glycerate in the intracellular. 2-phospho-D-glycerate hydro-lyase (phosphoenolpyruvate-forming) (EC 4.2.1.11), encoded by BbuN40_0337. KEGG R00658.
- 3-phospho-D-glycerate ⇌ 2-phospho-D-glycerate in the intracellular. 2-Phospho-D-glycerate 2,3-phosphomutase (EC 5.4.2.1, 5.4.2.4), encoded by BbuN40_0658. KEGG R01518.
- H(+) + D-fructofuranose 1,6-bisphosphate(4-) + ADP ⇌ ATP + beta-D-fructofuranose 6-phosphate(2-) in the intracellular. ATP:D-fructose-6-phosphate 1-phosphotransferase (EC 2.7.1.11), encoded by BbuN40_0727. KEGG R00756, R04779.
- beta-D-fructofuranose 6-phosphate(2-) ⇌ alpha-D-glucose 6-phosphate(2-) in the intracellular. alpha-D-Glucose 6-phosphate ketol-isomerase (EC 5.3.1.9), encoded by BbuN40_0730. KEGG R02740.
- 2 H(+) + alpha-D-glucose 6-phosphate(2-) + Protein histidine ⇌ D-glucopyranose + Protein N(pi)-phospho-L-histidine in the intracellular. Protein-N(pai)-phosphohistidine:sugar N(pai)-phosphotransferase (EC 2.7.1.69), encoded by BbuN40_0116 or BbuN40_0559 or BbuN40_0645 or BbuN40_B29. KEGG R02738.
- 2 H(+) + arbutin 6-phosphate + Protein histidine ⇌ hydroquinone O-beta-D-glucopyranoside + Protein N(pi)-phospho-L-histidine in the intracellular. Protein-N(pai)-phosphohistidine:sugar N(pai)-phosphotransferase (EC 2.7.1.69), encoded by BbuN40_0559. KEGG R05132.
- 2 H(+) + salicin-6-phosphate + Protein histidine ⇌ salicin + Protein N(pi)-phospho-L-histidine in the intracellular. Protein-N(pai)-phosphohistidine:sugar N(pai)-phosphotransferase (EC 2.7.1.69), encoded by BbuN40_0559. KEGG R04394.
- alpha-D-glucose 6-phosphate(2-) ⇌ beta-D-glucose 6-phosphate(2-) in the intracellular. alpha-D-Glucose 6-phosphate ketol-isomerase (EC 5.1.3.15, 5.3.1.9), encoded by BbuN40_0730. KEGG R02739.
- beta-D-fructofuranose 6-phosphate(2-) ⇌ beta-D-glucose 6-phosphate(2-) in the intracellular. D-glucose-6-phosphate aldose-ketose-isomerase (EC 5.3.1.9), encoded by BbuN40_0730. KEGG R00771, R03321.
- H2O + D-fructofuranose 1,6-bisphosphate(4-) ⇌ beta-D-fructofuranose 6-phosphate(2-) + phosphate in the intracellular. D-Fructose-1,6-bisphosphate 1-phosphohydrolase (EC 3.1.3.11), encoded by BbuN40_0727. KEGG R00762, R04780.
- H(+) + AMP + D-fructofuranose 1,6-bisphosphate(4-) ⇌ ADP + beta-D-fructofuranose 6-phosphate(2-) in the intracellular. ADP:D-fructose-6-phosphate 1-phosphotransferase (EC 2.7.1.146), encoded by BbuN40_0727. KEGG R05805, R09084.
- 3-phosphonato-D-glyceroyl phosphate(4-) + ADP ⇌ 3-phospho-D-glycerate + ATP in the intracellular. ATP:3-phospho-D-glycerate 1-phosphotransferase (EC 2.7.2.3), encoded by BbuN40_0056. KEGG R01512.

Subsystem: Glycolysis / Gluconeogenesis